EMBL GEMs Variovorax paradoxus EPS: PHAs Metabolism
Organism: Variovorax paradoxus EPS
24 reactions and 2 genes.
The model file names no subsystems; reactions are grouped by the subsystem or pathway that their identifiers have in BiGG, VMH, KEGG or MetaCyc, so a group may be only a fragment of its pathway.

1. 3 Hydroxyacyl ACPCoA Transacylase (3HAACOAT100)
   (R)-3-Hydroxydecanoyl-[acyl-carrier protein] + Coenzyme A <-> Acyl carrier protein + (R)-Hydroxydecanoyl-CoA  (cytosol)

2. 3 Hydroxyacyl ACPCoA Transacylase (3HAACOAT120)
   (R)-3-Hydroxydodecanoyl-[acyl-carrier protein] + Coenzyme A <-> Acyl carrier protein + (R)-3-Hydroxydodecanoyl-CoA  (cytosol)

3. 3 Hydroxyacyl ACPCoA Transacylase (3HAACOAT140)
   (R)-3-Hydroxytetradecanoyl-[acyl-carrier protein] + Coenzyme A <-> Acyl carrier protein + (R)-3-hydroxytetradecanoyl-coa  (cytosol)

4. 3 Hydroxyacyl ACPCoA Transacylase (3HAACOAT60)
   (R)-3-Hydroxyhexanoyl-[acyl-carrier protein] + Coenzyme A <-> Acyl carrier protein + (R)-Hydroxyhexanoyl-CoA  (cytosol)

5. 3 Hydroxyacyl ACPCoA Transacylase (3HAACOAT80)
   (R)-3-Hydroxyoctanoyl-[acyl-carrier protein] + Coenzyme A <-> Acyl carrier protein + (R)-Hydroxyoctanoyl-CoA  (cytosol)

6. PHAPC80
   (R)-Hydroxyoctanoyl-CoA + Medium-chain length Polyhydroxyalkanoate growing. -> Coenzyme A + C8:0-Medium-chain length Polyhydroxyalkanoate.  (cytosol)
   Genes: WP_013542272.1

7. DPHAPC80
   Coenzyme A + C8:0-Medium-chain length Polyhydroxyalkanoate. -> (R)-Hydroxyoctanoyl-CoA + Medium-chain length Polyhydroxyalkanoate growing.  (cytosol)

8. 3R  3 Hydroxyacyl CoANADP oxidoreductase (RHACOAR80), EC 1.1.1.36
   3-Oxooctanoyl-CoA + H+ + Nicotinamide adenine dinucleotide phosphate - reduced <-> Nicotinamide adenine dinucleotide phosphate + (R)-Hydroxyoctanoyl-CoA  (cytosol)
   Genes: WP_041942815.1

9. PHAPC100
   (R)-Hydroxydecanoyl-CoA + Medium-chain length Polyhydroxyalkanoate growing. -> Coenzyme A + C10:0-Medium-chain length Polyhydroxyalkanoate.  (cytosol)
   Genes: WP_013542272.1

10. DPHAPC100
   Coenzyme A + C10:0-Medium-chain length Polyhydroxyalkanoate. -> (R)-Hydroxydecanoyl-CoA + Medium-chain length Polyhydroxyalkanoate growing.  (cytosol)

11. 3R  3 Hydroxyacyl CoANADP oxidoreductase (RHACOAR100), EC 1.1.1.36
   3-Oxodecanoyl-CoA + H+ + Nicotinamide adenine dinucleotide phosphate - reduced <-> Nicotinamide adenine dinucleotide phosphate + (R)-Hydroxydecanoyl-CoA  (cytosol)
   Genes: WP_041942815.1

12. PHAPC120
   (R)-3-Hydroxydodecanoyl-CoA + Medium-chain length Polyhydroxyalkanoate growing. -> Coenzyme A + C12:0-Medium-chain length Polyhydroxyalkanoate.  (cytosol)
   Genes: WP_013542272.1

13. DPHAPC120
   Coenzyme A + C12:0-Medium-chain length Polyhydroxyalkanoate. -> (R)-3-Hydroxydodecanoyl-CoA + Medium-chain length Polyhydroxyalkanoate growing.  (cytosol)

14. R  Hydroxyacyl CoANADP oxidoreductase (RHACOAR120)
   3-Oxododecanoyl-CoA + H+ + Nicotinamide adenine dinucleotide phosphate - reduced <-> Nicotinamide adenine dinucleotide phosphate + (R)-3-Hydroxydodecanoyl-CoA  (cytosol)
   Genes: WP_041942815.1

15. PHAPC121
   (R)-Hydroxydodecanoyl-5-en-CoA + Medium-chain length Polyhydroxyalkanoate growing. -> Coenzyme A + C12:1-Medium-chain length Polyhydroxyalkanoate.  (cytosol)
   Genes: WP_013542272.1

16. DPHAPC121
   Coenzyme A + C12:1-Medium-chain length Polyhydroxyalkanoate. -> (R)-Hydroxydodecanoyl-5-en-CoA + Medium-chain length Polyhydroxyalkanoate growing.  (cytosol)

17. PHAPC140
   (R)-3-hydroxytetradecanoyl-coa + Medium-chain length Polyhydroxyalkanoate growing. -> Coenzyme A + C14:0-Medium-chain length Polyhydroxyalkanoate.  (cytosol)
   Genes: WP_013542272.1

18. DPHAPC140
   Coenzyme A + C14:0-Medium-chain length Polyhydroxyalkanoate. -> (R)-3-hydroxytetradecanoyl-coa + Medium-chain length Polyhydroxyalkanoate growing.  (cytosol)

19. 3R  3 Hydroxyacyl CoANADP oxidoreductase (RHACOAR140), EC 1.1.1.36
   3-Oxotetradecanoyl-CoA + H+ + Nicotinamide adenine dinucleotide phosphate - reduced <-> Nicotinamide adenine dinucleotide phosphate + (R)-3-hydroxytetradecanoyl-coa  (cytosol)
   Genes: WP_041942815.1

20. PHAPC141
   (R)-3-hydroxy-cis-myristol-7-eoyl-CoA + Medium-chain length Polyhydroxyalkanoate growing. -> Coenzyme A + C14:1-Medium-chain length Polyhydroxyalkanoate.  (cytosol)
   Genes: WP_013542272.1

21. DPHAPC141
   Coenzyme A + C14:1-Medium-chain length Polyhydroxyalkanoate. -> (R)-3-hydroxy-cis-myristol-7-eoyl-CoA + Medium-chain length Polyhydroxyalkanoate growing.  (cytosol)

22. PHAPC60
   (R)-Hydroxyhexanoyl-CoA + Medium-chain length Polyhydroxyalkanoate growing. -> Coenzyme A + C6:0-Medium-chain length Polyhydroxyalkanoate  (cytosol)
   Genes: WP_013542272.1

23. DPHAPC60
   Coenzyme A + C6:0-Medium-chain length Polyhydroxyalkanoate -> (R)-Hydroxyhexanoyl-CoA + Medium-chain length Polyhydroxyalkanoate growing.  (cytosol)

24. 3R  3 Hydroxyacyl CoANADP oxidoreductase (RHACOAR60), EC 1.1.1.36
   3-Oxohexanoyl-CoA + H+ + Nicotinamide adenine dinucleotide phosphate - reduced <-> Nicotinamide adenine dinucleotide phosphate + (R)-Hydroxyhexanoyl-CoA  (cytosol)
   Genes: WP_041942815.1

Genes: WP_013542272.1, WP_041942815.1